One subsystem of AGORA2 Streptococcus agalactiae str Gottschalk 992B, a genome-scale metabolic model of Streptococcus agalactiae str Gottschalk 992B, version 2.01: 3 reactions and 8 genes.

1. 3, 4-Dihydroxyphenylethyleneglycol:NAD+ Oxidoreductase, EC 1.1.1.1
   3,4-Dihydroxymandelaldehyde + proton + Nicotinamide adenine dinucleotide - reduced ⇌ 3,4-Dihydroxyphenylethyleneglycol + Nicotinamide adenine dinucleotide  (cytosol)
   Genes: QOR44_RS07990 or SAG0214_RS114835 or SAG0214_RS114840

2. ATP:[protein]-L-tyrosine O-phosphotransferase (receptor-type)
   ATP + proton + Protein tyrosine ⇌ Protein Tyrosine Phosphate + ADP  (cytosol)
   Genes: WP_000884290.1 or WP_041971581.1 or WP_001215138.1

3. Tyrosine Transaminase, EC 2.6.1.1, 2.6.1.5, 2.6.1.57, 2.6.1.9
   2-Oxoglutarate + L-tyrosine ⇌ 3-(4-hydroxyphenyl)pyruvate + L-glutamate  (cytosol)
   Genes: 1154890.3.1305_18.peg or 1154890.3.857_21.peg

Subsystem: Tyrosine metabolism